blankName (saracardoso/Metabolic_Models): Nucleotide metabolism
Organism: Homo sapiens
118 reactions and 159 genes.

- dUDP + H2O -> dUMP + H+ + Pi in the cytosol. MAR03965 (EC 3.6.1.23), encoded by DUT.
- ATP + H2O -> AMP + H+ + PPi in the mitochondria. MAR03966 (EC 3.6.1.19), encoded by ITPA.
- CDP + GDP <-> CMP + GTP in the cytosol. MAR03967 (EC 2.7.4.14), encoded by CMPK1.
- ADP + dUDP -> ATP + dUMP in the cytosol. MAR03968 (EC 2.7.4.9), encoded by DTYMK. Closed in the default model.
- ADP + H2O -> AMP + H+ + Pi in the extracellular. MAR03999 (EC 3.6.1.5), encoded by ENTPD1 or ENTPD3 or ENTPD8. PMID 11278936. Closed in the default model.
- ADP + CDP <-> ATP + CMP in the cytosol. MAR04024 (EC 2.7.4.14, 2.7.4.25), encoded by CMPK1. PMID 10462544, 11912132, 132087, 7581800, 8867780.
- ADP + CDP <-> ATP + CMP in the mitochondria. MAR04026 (EC 2.7.4.14), encoded by CMPK2. PMID 10462544, 11912132, 132087, 7581800, 8867780.
- ATP + thymidine -> ADP + dTMP + H+ in the cytosol. MAR04054 (EC 2.7.1.21), encoded by TK1. PMID 1063125, 14519855, 3457791.
- H2O + UTP -> H+ + Pi + UDP in the extracellular. MAR04061 (EC 3.6.1.39, 3.6.1.5), encoded by ENTPD1 or ENTPD3 or ENTPD8. PMID 15652174, 16752921, 17095758.
- adenosine + ATP -> ADP + AMP + H+ in the mitochondria. MAR04083, encoded by ADK or DCK.
- GTP + H2O -> GDP + H+ + Pi in the extracellular. MAR04136 (EC 3.6.5.1, 3.6.5.2, 3.6.5.3, 3.6.5.4, 3.6.5.5, 3.6.5.6), encoded by ENTPD2 or DNM2 or DNM1L or EEF1A2 or DNM1 or ENTPD1 or EFL1 or EEF1A1 or GFM2 or EEF2 or ENTPD3 or GFM1 or CANT1 or TUFM or ENTPD5 or ENTPD8 or ENTPD4 or ENTPD6 or DNM3. PMID 15652174, 16752921, 17095758.
- ATP + cytidine -> ADP + CMP + H+ in the cytosol. MAR04180 (EC 2.7.1.48), encoded by UCK1 or UCK2 or UCKL1. PMID 132087, 64250. Closed in the default model.
- ATP + H+ + sulfate -> adenylyl sulfate + PPi in the cytosol. MAR04185 (EC 2.7.7.4), encoded by PAPSS1 or PAPSS2. PMID 10679223. Closed in the default model.
- adenylyl sulfate + ATP -> ADP + H+ + PAPS in the cytosol. MAR04186 (EC 2.7.1.25), encoded by PAPSS1 or PAPSS2. PMID 10679223, 11931637. Closed in the default model.
- H2O + IDP -> H+ + IMP + Pi in the extracellular. MAR04342 (EC 3.6.1.5, 3.6.1.6), encoded by ENTPD2 or ENTPD1 or ENTPD3 or CANT1 or ENTPD5 or ENTPD8 or ENTPD4 or ENTPD6. PMID 15652174, 16752921, 17095758. Closed in the default model.
- 5,6-Dihydrouracil + NAD+ <-> H+ + NADH + uracil in the cytosol. MAR04344 (EC 1.3.1.1), no gene assigned. PMID 1260500.
- 2-deoxy-D-ribose-1-phosphate + uracil -> deoxyuridine + Pi in the cytosol. MAR04680 (EC 2.4.2.3), encoded by UPP2 or UPP1. PMID 14038100, 14156740, 6198074, 7838140. Closed in the default model.
- ATP + deoxyuridine -> ADP + dUMP + H+ in the cytosol. MAR04641 (EC 2.7.1.21), encoded by TK1. PMID 1063125, 16630572, 3457791. Closed in the default model.
- ATP + thymidine -> ADP + dTMP + H+ in the mitochondria. MAR04483 (EC 2.7.1.21), encoded by TK2. PMID 1063125, 14519855, 3457791.
- dCDP + H2O -> dCMP + H+ + Pi in the cytosol. MAR04516 (EC 3.6.1.12), encoded by DCTPP1. PMID 6121703.
- dCMP + H2O -> dUMP + NH3 in the cytosol. MAR04507 (EC 3.5.4.12), encoded by DCTD. PMID 8448179.
- dCDP + dGDP <-> dCMP + dGTP in the cytosol. MAR08450 (EC 2.7.4.14), encoded by CMPK1.
- 2 dCDP <-> dCMP + dCTP in the cytosol. MAR08452 (EC 2.7.4.14), encoded by CMPK1.
- dADP + dCDP <-> dATP + dCMP in the cytosol. MAR08454 (EC 2.7.4.14), encoded by CMPK1.
- 0.3 dATP + 0.2 dCTP + 0.2 dGTP + 0.3 dTTP -> DNA + PPi in the cytosol. MAR07160 (EC 2.7.7.7), encoded by (POLE4 and POLE3) or (POLD1 and POLD3 and POLD2 and POLD4) or (POLA2 and POLA1) or (POLA2 and POLD1 and POLD3 and POLE2 and POLA1 and POLD2 and POLE4 and POLE3 and POLD4 and POLE) or REV3L or POLQ or POLB or POLI or RFC5 or TENT4A or POLK or POLM or POLN or MYBBP1A or POLG or POLL or POLH or POLG2.
- DNA + H2O -> 0.3 dAMP + 0.2 dCMP + 0.2 dGMP + 0.3 dTMP + H+ in the cytosol. MAR07163 (EC 3.1.11.2), encoded by (RAD1 and RAD9A) or ATRIP or TREX2 or TREX1. Closed in the default model.
- dCDP + UDP <-> dCMP + UTP in the cytosol. MAR08456 (EC 2.7.4.14), encoded by CMPK1.
- CDP + dCDP <-> CTP + dCMP in the cytosol. MAR08463 (EC 2.7.4.14), encoded by CMPK1.
- 0.18 ATP + 0.3 CTP + 0.34 GTP + 0.18 UTP -> PPi + RNA in the cytosol. MAR07161 (EC 2.7.7.6, 2.7.7.19, 2.7.7.52), encoded by (POLR3G or POLR3GL) and (PAPOLA or PAPOLG or TENT2 or PAPOLB) and (TUT7 or TUT4 or TUT1) and POLR2J and POLR3B and POLR2B and POLR3E and POLR1H and POLR1A and POLR2E and POLRMT and POLR2F and POLR3H and POLR2C and POLR2I and MTPAP and POLR1B and POLR3F and POLR1E and POLR2D and POLR2K and POLR3A and POLR3K and POLR2H and POLR2G and POLR3D and POLR1C and POLR2L and POLR2A and POLR3C and POLR1D. Closed in the default model.
- H2O + RNA -> 0.18 AMP + 0.3 CMP + 0.34 GMP + H+ + 0.18 UMP in the cytosol. MAR07164 (EC 3.1.11.2), encoded by (RAD1 and RAD9A) or ATRIP or TREX2 or TREX1. Closed in the default model.
- CDP + UDP <-> CTP + UMP in the cytosol. MAR07863 (EC 2.7.4.14), encoded by CMPK1.
- 2 CDP <-> CMP + CTP in the cytosol. MAR08465 (EC 2.7.4.14), encoded by CMPK1.
- 2 UDP <-> UMP + UTP in the cytosol. MAR07865 (EC 2.7.4.14), encoded by CMPK1.
- GDP + UDP <-> GTP + UMP in the cytosol. MAR07867 (EC 2.7.4.14), encoded by CMPK1.
- dADP + UDP <-> dATP + UMP in the cytosol. MAR07869 (EC 2.7.4.14), encoded by CMPK1.
- CDP + dADP <-> CMP + dATP in the cytosol. MAR08469 (EC 2.7.4.14), encoded by CMPK1.
- dCDP + UDP <-> dCTP + UMP in the cytosol. MAR07871 (EC 2.7.4.14), encoded by CMPK1.
- CDP + dCDP <-> CMP + dCTP in the cytosol. MAR08471 (EC 2.7.4.14), encoded by CMPK1.
- dGDP + UDP <-> dGTP + UMP in the cytosol. MAR07873 (EC 2.7.4.14), encoded by CMPK1.
- CDP + dGDP <-> CMP + dGTP in the cytosol. MAR08448 (EC 2.7.4.14), encoded by CMPK1.
- CDP + UDP <-> CMP + UTP in the cytosol. MAR08467 (EC 2.7.4.14), encoded by CMPK1.
- ATP + deoxyguanosine -> ADP + dGMP + H+ in the mitochondria. MAR04601 (EC 2.7.1.113), encoded by DGUOK. PMID 15748706.
- ATP + deoxyadenosine -> ADP + dAMP + H+ in the cytosol. MAR04633 (EC 2.7.1.76), encoded by ADA. PMID 11812127, 202960.
- 10-formyl-THF + GAR -> H+ + N-formyl-GAR + THF in the cytosol. MAR04806 (EC 2.1.2.2), encoded by GART. PMID 11381136, 4084560, 9265631.
- guanosine + H2O -> NH3 + xanthosine in the cytosol. MAR05394 (EC 3.5.4.15), no gene assigned. PMID 10348987, 14725335. Closed in the default model.
- 0.18 ADP + 0.3 CDP + 0.34 GDP + 0.18 UDP -> Pi + RNA in the cytosol. MAR07162 (EC 2.7.7.8), encoded by (POLR3G or POLR3GL) and (PAPOLA or PAPOLG or TENT2 or PAPOLB) and (TUT7 or TUT4 or TUT1) and POLR2J and POLR3B and POLR2B and POLR3E and POLR1H and POLR1A and POLR2E and POLRMT and POLR2F and POLR3H and POLR2C and POLR2I and MTPAP and POLR1B and POLR3F and POLR1E and POLR2D and POLR2K and POLR3A and POLR3K and POLR2H and POLR2G and POLR3D and POLR1C and POLR2L and POLR2A and POLR3C and POLR1D.
- AMP + H2O -> adenosine + Pi in the lysosome. MAR07713 (EC 3.1.3.5), encoded by NT5C2 or NT5C1A or NT5C3A or NT5C or NT5E or NT5C3B or NT5C1B or NT5M or NT5C1B-RDH14. Closed in the default model.
- H2O + UMP -> Pi + uridine in the lysosome. MAR07716 (EC 3.1.3.5), encoded by NT5C2 or NT5C1A or NT5C3A or NT5C or NT5E or NT5C3B or NT5C1B or NT5M or NT5C1B-RDH14. Closed in the default model.
- CMP + H2O -> cytidine + Pi in the lysosome. MAR07721 (EC 3.1.3.5), encoded by NT5C2 or NT5C1A or NT5C3A or NT5C or NT5E or NT5C3B or NT5C1B or NT5M or NT5C1B-RDH14. Closed in the default model.
- dTMP + H2O -> Pi + thymidine in the lysosome. MAR07725 (EC 3.1.3.-), encoded by NT5C2 or NT5C1A or NT5C3A or NT5C or NT5E or NT5C3B or NT5C1B or NT5M or NT5C1B-RDH14. Closed in the default model.
- GMP + H2O -> guanosine + Pi in the lysosome. MAR07728 (EC 3.1.3.5), encoded by NT5C2 or NT5C1A or NT5C3A or NT5C or NT5E or NT5C3B or NT5C1B or NT5M or NT5C1B-RDH14. Closed in the default model.
- ADP + GDP -> AMP + GTP in the cytosol. MAR07800 (EC 2.7.4.3), encoded by AK5. Closed in the default model.
- ADP + GDP <-> AMP + GTP in the mitochondria. MAR07801 (EC 2.7.4.10), encoded by AK3.
- 2 dADP -> dAMP + dATP in the cytosol. MAR07802 (EC 2.7.4.3), encoded by AK5. Closed in the default model.
- 2 UDP <-> UMP + UTP in the nucleus. MAR07866 (EC 2.7.4.14), encoded by CMPK1.
- CDP + UDP <-> CTP + UMP in the nucleus. MAR07864 (EC 2.7.4.14), encoded by CMPK1.
- ADP + CTP -> ATP + CDP in the nucleus. MAR07885 (EC 2.7.4.6), encoded by NME1-NME2 or NME1 or NME2. Closed in the default model.
- CDP + dGDP <-> CMP + dGTP in the nucleus. MAR08449 (EC 2.7.4.14), encoded by CMPK1.
- dGDP + UDP <-> dGTP + UMP in the nucleus. MAR07874 (EC 2.7.4.14), encoded by CMPK1.
- ADP + dGTP -> ATP + dGDP in the nucleus. MAR07888 (EC 2.7.4.6), encoded by NME1-NME2 or NME1 or NME2. Closed in the default model.
- dCDP + dGDP <-> dCMP + dGTP in the nucleus. MAR08451 (EC 2.7.4.14), encoded by CMPK1.
- 2 dCDP <-> dCMP + dCTP in the nucleus. MAR08453 (EC 2.7.4.14), encoded by CMPK1.
- dADP + dCDP <-> dATP + dCMP in the nucleus. MAR08455 (EC 2.7.4.14), encoded by CMPK1.
- dADP + UDP <-> dATP + UMP in the nucleus. MAR07870 (EC 2.7.4.14), encoded by CMPK1.
- ADP + dATP -> ATP + dADP in the nucleus. MAR07892 (EC 2.7.4.6), encoded by NME1-NME2 or NME1 or NME2. Closed in the default model.
- CDP + dADP <-> CMP + dATP in the nucleus. MAR08470 (EC 2.7.4.14), encoded by CMPK1.
- GDP + UDP <-> GTP + UMP in the nucleus. MAR07868 (EC 2.7.4.14), encoded by CMPK1.
- dCDP + UDP <-> dCTP + UMP in the nucleus. MAR07872 (EC 2.7.4.14), encoded by CMPK1.
- ADP + dCTP -> ATP + dCDP in the nucleus. MAR07891 (EC 2.7.4.6), encoded by NME1-NME2 or NME1 or NME2. Closed in the default model.
- dCDP + UDP <-> dCMP + UTP in the nucleus. MAR08457 (EC 2.7.4.14), encoded by CMPK1.
- ADP + dCDP <-> ATP + dCMP in the nucleus. MAR08459 (EC 2.7.4.14), encoded by CMPK1.
- CDP + dCDP <-> CTP + dCMP in the nucleus. MAR08460 (EC 2.7.4.14), encoded by CMPK1.
- 2 CDP <-> CMP + CTP in the nucleus. MAR08466 (EC 2.7.4.14), encoded by CMPK1.
- dCDP + GDP <-> dCMP + GTP in the nucleus. MAR08462 (EC 2.7.4.14), encoded by CMPK1.
- ADP + dCMP + H+ <-> ATP + deoxycytidine in the nucleus. MAR08478 (EC 2.7.1.74), encoded by DCK.
- dCMP + H+ + UDP <-> deoxycytidine + UTP in the nucleus. MAR08479 (EC 2.7.1.74), encoded by DCK.
- deoxycytidine + H2O -> deoxyuridine + NH3 in the nucleus. MAR08480 (EC 3.5.4.5), encoded by AICDA. Closed in the default model.
- ADP + UTP -> ATP + UDP in the nucleus. MAR07884 (EC 2.7.4.6), encoded by NME1-NME2 or NME1 or NME2. Closed in the default model.
- CDP + UDP <-> CMP + UTP in the nucleus. MAR08468 (EC 2.7.4.14), encoded by CMPK1.
- CDP + dCDP <-> CMP + dCTP in the nucleus. MAR08472 (EC 2.7.4.14), encoded by CMPK1.
- ADP + UDP <-> ATP + UMP in the nucleus. MAR07876 (EC 2.7.4.14), encoded by CMPK1.
- ADP + CDP <-> ATP + CMP in the nucleus. MAR08458 (EC 2.7.4.14), encoded by CMPK1.
- CDP + GDP <-> CMP + GTP in the nucleus. MAR08464 (EC 2.7.4.14), encoded by CMPK1.
- ADP + UDP <-> ATP + UMP in the mitochondria. MAR07875 (EC 2.7.4.14), encoded by CMPK2.
- H2O + UMP -> Pi + uridine in the mitochondria. MAR07717, encoded by NT5C2 or NT5C1A or NT5C3A or NT5C or NT5E or NT5C3B or NT5C1B or NT5M or NT5C1B-RDH14.
- ADP + dITP -> ATP + dIDP in the cytosol. MAR07878 (EC 2.7.4.6), encoded by NME1-NME2 or NME3 or NME4 or NME5 or NME7 or NME6 or NME1 or NME2. Closed in the default model.
- dITP + H2O -> dIMP + H+ + PPi in the cytosol. MAR07879 (EC 3.6.1.19), encoded by ITPA.
- dIMP + H2O -> deoxyinosine + Pi in the cytosol. MAR07880 (EC 3.1.3.-), encoded by NT5C.
- ADP + dITP -> ATP + dIDP in the nucleus. MAR07881 (EC 2.7.4.6), encoded by NME1-NME2 or NME1 or NME2. Closed in the default model.
- ADP + GTP -> ATP + GDP in the nucleus. MAR07882 (EC 2.7.4.6), encoded by NME1-NME2 or NME1 or NME2. Closed in the default model.
- ADP + UTP <-> ATP + UDP in the mitochondria. MAR07883 (EC 2.7.4.6), encoded by NME1-NME2 or NME3 or NME4 or NME5 or NME7 or AK9 or NME6 or NME1 or NME2.
- ADP + dTTP -> ATP + dTDP in the mitochondria. MAR07886 (EC 2.7.4.6), encoded by NME1-NME2 or NME3 or NME4 or NME5 or NME7 or AK9 or NME6 or NME1 or NME2. Closed in the default model.
- ADP + dTTP -> ATP + dTDP in the nucleus. MAR07887 (EC 2.7.4.6), encoded by NME1-NME2 or NME1 or NME2. Closed in the default model.
- ADP + dUTP -> ATP + dUDP in the nucleus. MAR07889 (EC 2.7.4.6), encoded by NME1-NME2 or NME1 or NME2. Closed in the default model.
- ADP + dCTP -> ATP + dCDP in the mitochondria. MAR07890 (EC 2.7.4.6), encoded by NME1-NME2 or NME3 or NME4 or NME5 or NME7 or AK9 or NME6 or NME1 or NME2. Closed in the default model.
- ADP + ITP -> ATP + IDP in the nucleus. MAR07893 (EC 2.7.4.6), encoded by NME1-NME2 or NME1 or NME2. Closed in the default model.
- cGMP + H2O -> GMP + H+ in the nucleus. MAR08083 (EC 3.1.4.35), encoded by PDE4A or PDE8A or PDE6C or PDE4C or PDE10A or PDE8B or PDE4D or PDE1A or PDE1B or PDE11A or PDE6A or PDE6B or IL18BP or PDE5A or PDE6H or PDE3B or PDE1C or PDE6D or PDE9A or PDE7B or PDE3A or PDE4B or PDE6G or PDE2A or PDE7A. Closed in the default model.
- cGMP + H2O -> GMP + H+ in the Golgi apparatus. MAR08085 (EC 3.1.4.17), encoded by PDE4A or PDE8A or PDE6C or PDE4C or PDE10A or PDE8B or PDE4D or PDE1A or PDE1B or PDE11A or PDE6A or PDE6B or IL18BP or PDE5A or PDE6H or PDE3B or PDE1C or PDE6D or PDE9A or PDE7B or PDE3A or PDE4B or PDE6G or PDE2A or PDE7A. Closed in the default model.
- cAMP + H2O -> AMP + H+ in the Golgi apparatus. MAR08087 (EC 3.1.4.17), encoded by PDE4A or PDE8A or PDE6C or PDE4C or PDE10A or PDE8B or PDE4D or PDE1A or PDE1B or PDE11A or PDE6A or PDE6B or IL18BP or PDE5A or PDE6H or PDE3B or PDE1C or PDE6D or PDE9A or PDE7B or PDE3A or PDE4B or PDE6G or PDE2A or PDE7A. Closed in the default model.
- ADP-glucose + H2O -> AMP + glucose-1-phosphate + 2 H+ in the cytosol. MAR08443 (EC 3.6.1.13), encoded by NUDT5 or ADPRM or NUDT9.
- ADP-mannose + H2O -> AMP + 2 H+ + mannose-1-phosphate in the cytosol. MAR08444 (EC 3.6.1.13), encoded by NUDT5 or ADPRM or NUDT9.
- ATP + cytidine -> ADP + CMP + H+ in the mitochondria. MAR08445, encoded by UCK1 or UCK2 or UCKL1.
- cytidine + H2O -> NH3 + uridine in the nucleus. MAR08446 (EC 3.5.4.5), encoded by AICDA. Closed in the default model.
- dCDP + GDP -> dCMP + GTP in the cytosol. MAR08461 (EC 2.7.4.3), encoded by AK5. Closed in the default model.
- deoxyadenosine + H2O -> deoxyinosine + NH3 in the extracellular. MAR08473 (EC 3.5.4.4), encoded by ADA.
- ATP + 2 H2O -> AMP + 2 H+ + 2 Pi in the extracellular. MAR08474 (EC 3.6.1.5, 3.6.1.6, 3.6.1.42), encoded by ENTPD2 or ENTPD1 or ENTPD3 or CANT1 or ENTPD5 or ENTPD8 or ENTPD4 or ENTPD6. Closed in the default model.
- ADP + dCMP + H+ <-> ATP + deoxycytidine in the mitochondria. MAR08477, encoded by DCK.
- dADP + dGDP -> dATP + dGMP in the mitochondria. MAR08481, no gene assigned. Closed in the default model.
- H+ + NADPH + oxidized thioredoxin -> NADP+ + thioredoxin in the mitochondria. MAR08482 (EC 1.8.1.9), encoded by TXNRD2 or TXNRD3 or TXNRD1. Closed in the default model.
- dUTP + H2O -> dUMP + H+ + PPi in the nucleus. MAR08483 (EC 3.6.1.23), encoded by DUT.
- H2O + UDP -> H+ + Pi + UMP in the Golgi apparatus. MAR08485 (EC 3.6.1.6), encoded by CANT1 or ENTPD4 or ENTPD6.
- adenosine + Pi <-> adenine + ribose-1-phosphate in the cytosol. MAR08486 (EC 2.4.2.1), encoded by PNP.
- H2O + UMP -> Pi + uridine in the extracellular. MAR08487 (EC 3.1.3.5), encoded by NT5C3A or NT5E.
- H2O + XTP -> H+ + PPi + xanthosine-5-phosphate in the cytosol. MAR08488 (EC 3.6.1.19), encoded by ITPA.
- H2O + ITP -> H+ + IMP + PPi in the cytosol. MAR08489 (EC 3.6.1.19), encoded by ITPA.
- ATP + dUMP -> ADP + dUDP in the mitochondria. MAR04640 (EC 2.7.4.4, 2.7.4.9), encoded by DTYMK. PMID 13363863, 13363863. Closed in the default model.
- ATP + deoxyuridine -> ADP + dUMP + H+ in the mitochondria. MAR06625 (EC 2.7.1.21), encoded by TK2.
- dUMP + H2O -> deoxyuridine + Pi in the mitochondria. MAR06626 (EC 3.1.3.-), encoded by NT5C or NT5M.

Genes: DUT, ITPA, CMPK1, DTYMK, ENTPD1, ENTPD3, ENTPD8, CMPK2, TK1, ADK, DCK, ENTPD2, DNM2, DNM1L, EEF1A2, DNM1, EFL1, EEF1A1, GFM2, EEF2, GFM1, CANT1, TUFM, ENTPD5, ENTPD4, ENTPD6, DNM3, UCK1, UCK2, UCKL1, PAPSS1, PAPSS2, TK2, DCTD, DCTPP1, DGUOK, ADA, UPP2, UPP1, GART, NT5C, NT5M, POLE4, POLE3, POLD1, POLD3, POLD2, POLD4, POLA2, POLA1, POLE2, POLE, REV3L, POLQ, POLB, POLI, RFC5, TENT4A, POLK, POLM, POLN, MYBBP1A, POLG, POLL, POLH, POLG2, POLR3G, POLR3GL, PAPOLA, PAPOLG, TENT2, PAPOLB, TUT7, TUT4, TUT1, POLR2J, POLR3B, POLR2B, POLR3E, POLR1H, POLR1A, POLR2E, POLRMT, POLR2F, POLR3H, POLR2C, POLR2I, MTPAP, POLR1B, POLR3F, POLR1E, POLR2D, POLR2K, POLR3A, POLR3K, POLR2H, POLR2G, POLR3D, POLR1C, POLR2L, POLR2A, POLR3C, POLR1D, RAD1, RAD9A, ATRIP, TREX2, TREX1, NT5C2, NT5C1A, NT5C3A, NT5E, NT5C3B, NT5C1B, NT5C1B-RDH14, AK5, AK3, NME1-NME2, NME3, NME4, NME5, NME7, NME6, NME1, NME2, AK9, PDE4A, PDE8A, PDE6C, PDE4C, PDE10A, PDE8B, PDE4D, PDE1A, PDE1B, PDE11A, PDE6A, PDE6B, IL18BP, PDE5A, PDE6H, PDE3B, PDE1C, PDE6D, PDE9A, PDE7B, PDE3A, PDE4B, PDE6G, PDE2A, PDE7A, NUDT5, ADPRM, NUDT9, AICDA, TXNRD2, TXNRD3, TXNRD1, PNP